# Glutathione metabolism - Bifidobacterium animalis subsp. lactis BLC1
KEGG pathway bbc00480
Organism: Bifidobacterium animalis subsp. lactis BLC1 (Prokaryotes > Bacteria > Actinomycetota > Bifidobacterium)
Projected from a reference pathway through KEGG orthologs, so not all of it need apply to this organism.
Class: Metabolism > Metabolism of other amino acids

[Reactions]
  L-Glutamate => gamma-L-Glutamyl-L-cysteine. ATP + L-Glutamate + L-Cysteine <=> ADP + Orthophosphate + gamma-L-Glutamyl-L-cysteine (R00894, EC 6.3.2.2). Catalysed by glutamate---cysteine ligase: BLC1_1267.
  Cys-Gly => Glycine + L-Cysteine. Cys-Gly + H2O <=> L-Cysteine + Glycine (R00899, EC 3.4.11.2). Catalysed by aminopeptidase N: BLC1_1284.
  R-S-Cysteinylglycine => S-Substituted L-cysteine + Glycine. R-S-Cysteinylglycine + H2O <=> S-Substituted L-cysteine + Glycine (R04951, EC 3.4.11.2). Catalysed by aminopeptidase N: BLC1_1284.
  NADP+ => NADPH. Isocitrate + NADP+ <=> 2-Oxoglutarate + CO2 + NADPH + H+ (R00267, EC 1.1.1.42). Catalysed by isocitrate dehydrogenase: BLC1_0733.
  NADP+ => NADPH. 6-Phospho-D-gluconate + NADP+ <=> D-Ribulose 5-phosphate + CO2 + NADPH + H+ (R01528, EC 1.1.1.44). Catalysed by 6-phosphogluconate dehydrogenase: BLC1_0997.
  NADP+ => NADPH. beta-D-Glucose 6-phosphate + NADP+ <=> D-Glucono-1,5-lactone 6-phosphate + NADPH + H+ (R02736, EC 1.1.1.363, 1.1.1.49). Catalysed by glucose-6-phosphate 1-dehydrogenase: BLC1_0994.
